Lactobacillus gasseri SJ-9E-US (Tjmoutinho/Lactobacillus): Fructose and mannose metabolism
Organism: Lactobacillus gasseri
5 reactions and 6 genes.
The model file names no subsystems; reactions are grouped by the subsystem or pathway that their identifiers have in BiGG, VMH, KEGG or MetaCyc, so a group may be only a fragment of its pathway.

1. ATP:D-fructose 1-phosphotransferase (rxn00627_c), EC 2.7.1.3
   ATP + D-Fructose <-> ADP + H+ + D-fructose-1-phosphate  (cytosol)
   Genes: 575603_._3_._peg_._1585

2. ATP:D-fructose-1-phosphate 6-phosphotransferase (rxn01492_c), EC 2.7.1.56
   ATP + D-fructose-1-phosphate <-> ADP + H+ + D-fructose-1,6-bisphosphate  (cytosol)
   Genes: 575603_._3_._peg_._1233 or 575603_._3_._peg_._742

3. D-Fructose 1-phosphate D-glyceraldehyde-3-phosphate-lyase (rxn01870_c), EC 4.1.2.13
   D-fructose-1-phosphate <-> Glycerone-phosphate + D-Glyceraldehyde  (cytosol)
   Genes: 575603_._3_._peg_._12

4. L-Rhamnulose-1-phosphate lactaldehyde-lyase (rxn01621_c), EC 4.1.2.19
   L-Rhamnulose 1-phosphate <-> Glycerone-phosphate + L-Lactaldehyde  (cytosol)
   Genes: 575603_._3_._peg_._108

5. ATP:D-glyceraldehyde 3-phosphotransferase (rxn00780_c), EC 2.7.1.28
   ATP + D-Glyceraldehyde <-> ADP + H+ + Glyceraldehyde3-phosphate  (cytosol)
   Genes: 575603_._3_._peg_._1038

Genes: 575603_._3_._peg_._1038, 575603_._3_._peg_._1233, 575603_._3_._peg_._742, 575603_._3_._peg_._1585, 575603_._3_._peg_._12, 575603_._3_._peg_._108